Beta-alanine metabolism in an organism or community that the file does not name
Subsystem of Photobacterium_sp_A22_bc66_testmultiplegenomes (TheMEMOLab/SalmonMicrobialGenomeAtlas_SMGA), a genome-scale metabolic model of an organism or community that the file does not name. It holds 3 reactions and 6 genes.

reaction | equation | compartment | EC | gene rule | PMID
Aminobutyraldehyde Dehydrogenase | 4-Aminobutanal + H2O + NAD+ -> 4-Aminobutanoate + 2 H+ + NADH | cytosol | 1.2.1.-, 1.2.1.19, 1.2.1.3 | Photobacterium_sp._A22_bc66__testmultiplegenomes.RAST.CDS.3925 or Photobacterium_sp._A22_bc66__testmultiplegenomes.RAST.CDS.5138 or Photobacterium_sp._A22_bc66__testmultiplegenomes.RAST.CDS.2752 or Photobacterium_sp._A22_bc66__testmultiplegenomes.RAST.CDS.2753 or Photobacterium_sp._A22_bc66__testmultiplegenomes.RAST.CDS.2026 or Photobacterium_sp._A22_bc66__testmultiplegenomes.RAST.CDS.448 | -
4-Aminobutyraldehyde:nad[c]+ oxidoreductase | 4-Aminobutanal + H2O + NADP+ <-> 4-Aminobutanoate + 2 H+ + NADPH | cytosol | - | Photobacterium_sp._A22_bc66__testmultiplegenomes.RAST.CDS.448 or Photobacterium_sp._A22_bc66__testmultiplegenomes.RAST.CDS.2752 or Photobacterium_sp._A22_bc66__testmultiplegenomes.RAST.CDS.2026 or Photobacterium_sp._A22_bc66__testmultiplegenomes.RAST.CDS.2753 or Photobacterium_sp._A22_bc66__testmultiplegenomes.RAST.CDS.3925 or Photobacterium_sp._A22_bc66__testmultiplegenomes.RAST.CDS.5138 | -
Beta-Aminopropion Aldehyde:NAD+ Oxidoreductase | beta-Aminopropion aldehyde + H2O + NAD+ -> beta-alanine + 2 H+ + NADH | cytosol | - | Photobacterium_sp._A22_bc66__testmultiplegenomes.RAST.CDS.2026 or Photobacterium_sp._A22_bc66__testmultiplegenomes.RAST.CDS.2752 or Photobacterium_sp._A22_bc66__testmultiplegenomes.RAST.CDS.2753 or Photobacterium_sp._A22_bc66__testmultiplegenomes.RAST.CDS.448 or Photobacterium_sp._A22_bc66__testmultiplegenomes.RAST.CDS.5138 or Photobacterium_sp._A22_bc66__testmultiplegenomes.RAST.CDS.3925 | -

Genes: Photobacterium_sp._A22_bc66__testmultiplegenomes.RAST.CDS.3925, Photobacterium_sp._A22_bc66__testmultiplegenomes.RAST.CDS.5138, Photobacterium_sp._A22_bc66__testmultiplegenomes.RAST.CDS.2752, Photobacterium_sp._A22_bc66__testmultiplegenomes.RAST.CDS.2753, Photobacterium_sp._A22_bc66__testmultiplegenomes.RAST.CDS.2026, Photobacterium_sp._A22_bc66__testmultiplegenomes.RAST.CDS.448